One subsystem of 971.0 (lanl/friendlyNets), a genome-scale metabolic model of Pseudoselenomonas ruminantium: 3 reactions.
The model file names no subsystems; reactions are grouped by the subsystem or pathway that their identifiers have in BiGG, VMH, KEGG or MetaCyc, so a group may be only a fragment of its pathway.

- NADPH + O2 + H+ + 3-Octaprenyl-4-hydroxybenzoate → 3,4-dihydroxy-5-all-trans-octaprenylbenzoate + H2O + NADP in the cytosol. RXN-9277 (EC 1.14.13.-), no gene assigned.
- S-Adenosyl-L-methionine + 3,4-dihydroxy-5-all-trans-octaprenylbenzoate → S-Adenosyl-homocysteine + H+ + 3-(3,7,11,15,19,23-octamethyltetracosa-2,6,10,14,18,22-hexaenyl) -4-hydroxy-5-methoxy-benzoic acid in the cytosol. 3-octaprenyl-4,5-dihydroxybenzoate methyltransferase (EC 2.1.1.114), no gene assigned.
- 3-(3,7,11,15,19,23-octamethyltetracosa-2,6,10,14,18,22-hexaenyl) -4-hydroxy-5-methoxy-benzoic acid + H+ → CO2 + 2-Octaprenyl-6-methoxyphenol in the cytosol. RXN-9283 (EC 4.1.1.-), no gene assigned.

Subsystem: ubiquinol-8 biosynthesis (eukaryotic)